iCN718 strain model 470.774: Purine metabolism
Organism: Acinetobacter baumannii strain 470.774
41 reactions and 28 genes.

1. 5'-nucleotidase (AMP), EC 3.1.3.5
   AMP C10H12N5O7P + H2O => Adenosine + Phosphate  (cytosol)
   Genes: ABAYE1047 or ABAYE1886

2. Adenosine deaminase, EC 3.5.4.4
   Adenosine + H2O + H+ => Inosine + Ammonium  (cytosol)
   Genes: ABAYE2601 or ABAYE3101

3. 5'-nucleotidase (dAMP), EC 3.1.3.5, 3.1.3.89
   DAMP C10H12N5O6P + H2O <=> Deoxyadenosine + Phosphate  (cytosol)
   Genes: ABAYE1047 or ABAYE1886

4. Deoxyadenosine deaminase, EC 3.5.4.4
   Deoxyadenosine + H2O + H+ <=> Deoxyinosine + Ammonium  (cytosol)
   Genes: ABAYE2601 or ABAYE3101

5. Nucleoside diphosphate kinase  ATPIDP, EC 2.7.4.6
   ATP C10H12N5O13P3 + IDP C10H11N4O11P2 <=> ADP C10H12N5O10P2 + ITP C10H11N4O14P3  (cytosol)
   Genes: ABAYE3267

6. Nucleoside triphosphate pyrophosphorylase (itp), EC 3.6.1.-, 3.6.1.8, 3.6.1.9
   H2O + ITP C10H11N4O14P3 => H+ + IMP + Diphosphate  (cytosol)
   Genes: ABAYE3179

7. 5'-nucleotidase (IMP), EC 3.1.3.5, 3.1.3.99
   H2O + IMP => Inosine + Phosphate  (cytosol)
   Genes: ABAYE1047 or ABAYE1886

8. Nucleoside-diphosphate kinase (ATP dIDP), EC 2.7.4.6
   ATP C10H12N5O13P3 + DIDP; 2'-deoxyinosine-5'-diphosphate(3-) <=> ADP C10H12N5O10P2 + DITP(4-)  (cytosol)
   Genes: ABAYE3267

9. Nucleoside triphosphate pyrophosphorylase (ditp), EC 3.6.1.-, 3.6.1.66
   DITP(4-) + H2O => DIMP C10H12N4O7P + H+ + Diphosphate  (cytosol)
   Genes: ABAYE3179

10. GTP diphosphokinase, EC 2.7.6.5
   ATP C10H12N5O13P3 + GTP C10H12N5O14P3 => AMP C10H12N5O7P + Guanosine 3'-diphosphate 5'-triphosphate + H+  (cytosol)
   Genes: ABAYE3181

11. Guanosine-3',5'-bis(diphosphate) 3'-diphosphatase, EC 3.1.7.2
   H2O + Guanosine 3',5'-bis(diphosphate) <=> GDP C10H12N5O11P2 + Diphosphate  (cytosol)
   Genes: ABAYE0310

12. Adenylate kinase, EC 2.7.4.3
   AMP C10H12N5O7P + ATP C10H12N5O13P3 <=> 2 ADP C10H12N5O10P2  (cytosol)
   Genes: ABAYE2767

13. Ribonucleoside-diphosphate reductase (ADP), EC 1.17.4.1
   ADP C10H12N5O10P2 + Reduced thioredoxin => DADP C10H12N5O9P2 + H2O + Oxidized thioredoxin  (cytosol)
   Genes: ABAYE3065 and ABAYE3067

14. Nucleoside-diphosphate kinase (ATP:dADP), EC 2.7.4.6
   ATP C10H12N5O13P3 + DADP C10H12N5O9P2 <=> ADP C10H12N5O10P2 + DATP C10H12N5O12P3  (cytosol)
   Genes: ABAYE3267

15. Guanylate kinase  GMPdATP, EC 2.7.4.8
   DATP C10H12N5O12P3 + GMP C10H12N5O8P <=> DADP C10H12N5O9P2 + GDP C10H12N5O11P2  (cytosol)
   Genes: ABAYE0312

16. Deoxyadenylate kinase, EC 2.7.4.11, 2.7.4.13, 2.7.4.3
   ATP C10H12N5O13P3 + DAMP C10H12N5O6P <=> ADP C10H12N5O10P2 + DADP C10H12N5O9P2  (cytosol)
   Genes: ABAYE2767

17. Nucleoside-diphosphate kinase (ATP:GDP), EC 2.7.4.6
   ATP C10H12N5O13P3 + GDP C10H12N5O11P2 <=> ADP C10H12N5O10P2 + GTP C10H12N5O14P3  (cytosol)
   Genes: ABAYE3267

18. Ribonucleoside-diphosphate reductase (GDP), EC 1.17.4.1
   GDP C10H12N5O11P2 + Reduced thioredoxin => DGDP C10H12N5O10P2 + H2O + Oxidized thioredoxin  (cytosol)
   Genes: ABAYE3065 and ABAYE3067

19. Deoxyguanylate kinase (dGMP:ATP), EC 2.7.4.12, 2.7.4.13, 2.7.4.8
   ATP C10H12N5O13P3 + DGMP C10H12N5O7P <=> ADP C10H12N5O10P2 + DGDP C10H12N5O10P2  (cytosol)
   Genes: ABAYE0312

20. Nucleoside-diphosphate kinase (ATP:dGDP), EC 2.7.4.6
   ATP C10H12N5O13P3 + DGDP C10H12N5O10P2 <=> ADP C10H12N5O10P2 + DGTP C10H12N5O13P3  (cytosol)
   Genes: ABAYE3267

21. Nucleoside triphosphate tripolyhydrolase, EC 3.1.5.1
   DGTP C10H12N5O13P3 + H2O => Deoxyguanosine + Inorganic triphosphate  (cytosol)
   Genes: ABAYE0911

22. 5'-nucleotidase (dGMP), EC 3.1.3.5, 3.1.3.89
   DGMP C10H12N5O7P + H2O <=> Deoxyguanosine + Phosphate  (cytosol)
   Genes: ABAYE1047 or ABAYE1886

23. Nucleoside triphosphate pyrophosphorylase (dgtp), EC 3.6.1.-, 3.6.1.19, 3.6.1.9
   DGTP C10H12N5O13P3 + H2O => DGMP C10H12N5O7P + H+ + Diphosphate  (cytosol)
   Genes: ABAYE3179

24. ADPribose diphosphatase, EC 3.6.1.13
   ADPribose C15H21N5O14P2 + H2O => AMP C10H12N5O7P + 2 H+ + Alpha-D-Ribose 5-phosphate  (cytosol)
   Genes: ABAYE3519

25. Phosphoribosylpyrophosphate synthetase, EC 2.7.6.1
   ATP C10H12N5O13P3 + Alpha-D-Ribose 5-phosphate <=> AMP C10H12N5O7P + H+ + 5-Phospho-alpha-D-ribose 1-diphosphate  (cytosol)
   Genes: ABAYE1789 or ABAYE2981

26. Hypoxanthine phosphoribosyltransferase (Hypoxanthine), EC 2.4.2.8
   Hypoxanthine + 5-Phospho-alpha-D-ribose 1-diphosphate => IMP + Diphosphate  (cytosol)
   Genes: ABAYE3887

27. Xanthine phosphoribosyltransferase, EC 2.4.2.22, 2.4.2.8
   5-Phospho-alpha-D-ribose 1-diphosphate + Xanthine => Diphosphate + Xanthosine 5'-phosphate  (cytosol)
   Genes: ABAYE3887

28. 5'-nucleotidase (XMP), EC 3.1.3.5
   H2O + Xanthosine 5'-phosphate => Phosphate + Xanthosine  (cytosol)
   Genes: ABAYE1047 or ABAYE1886

29. Adenine phosphoribosyltransferase, EC 2.4.2.7, 2.4.2.8
   Adenine + 5-Phospho-alpha-D-ribose 1-diphosphate <=> AMP C10H12N5O7P + Diphosphate  (cytosol)
   Genes: ABAYE3887

30. Ap4A hydrolase, EC 3.6.1.41
   P1,P4-Bis(5'-adenosyl) tetraphosphate + H2O => 2 ADP C10H12N5O10P2 + 2 H+  (cytosol)
   Genes: ABAYE0491

31. Hypoxanthine dehydrogenase, EC 1.17.1.4
   H2O + Hypoxanthine + NAD+ <=> H+ + NADH + Xanthine  (cytosol)
   Genes: ABAYE1114 and ABAYE1115

32. Xanthine dehydrogenase, EC 1.17.1.4
   H2O + NAD+ + Xanthine <=> H+ + NADH + Urate C5H4N4O3  (cytosol)
   Genes: ABAYE1114 and ABAYE1115

33. Guanine deaminase, EC 3.5.4.3
   Guanine + H2O + H+ <=> Ammonium + Xanthine  (cytosol)
   Genes: ABAYE2396 or ABAYE3885

34. Polyphosphate phosphohydrolase
   Guanosine 3,5-bis(diphosphate) + H+ + Phosphate => Guanosine 3'-diphosphate 5'-triphosphate + H2O  (cytosol)
   Genes: ABAYE3154

35. Nucleoside triphosphate pyrophosphorylase (gtp), EC 3.6.1.-, 3.6.1.8, 3.6.1.9
   GTP C10H12N5O14P3 + H2O => GMP C10H12N5O8P + H+ + Diphosphate  (cytosol)
   Genes: ABAYE3179

36. 5'-nucleotidase (GMP), EC 3.1.3.5
   GMP C10H12N5O8P + H2O => Guanosine + Phosphate  (cytosol)
   Genes: ABAYE1047 or ABAYE1886

37. Nucleoside triphosphate pyrophosphorylase (xtp), EC 3.6.1.-, 3.6.1.66
   H2O + XTP => H+ + Diphosphate + Xanthosine 5'-phosphate  (cytosol)
   Genes: ABAYE3179

38. Phosphoribosylaminoimidazole carboxylase, EC 4.1.1.21
   5-amino-1-(5-phospho-D-ribosyl)imidazole + CO2 <=> 5-amino-1-(5-phospho-D-ribosyl)imidazole-4-carboxylate + H+  (cytosol)
   Genes: ABAYE1027

39. ATPB
   ATP C10H12N5O13P3 => ADP C10H12N5O10P2 + Phosphate  (cytosol)
   Genes: ABAYE3296

40. ATAH_1
   Allantoate + H2O + H+ <=> (-)-Ureidoglycolate + Urea CH4N2O  (cytosol)
   Genes: ABAYE2292 or ABAYE2344

41. Ureidoglycolate hydrolase, EC 3.5.1.116, 3.5.3.19
   H2O + 2 H+ + (-)-Ureidoglycolate => CO2 + Glyoxylate + 2 Ammonium  (cytosol)
   Genes: ABAYE0127